Phenylalanine metabolism in Homo sapiens
Subsystem of Generic genome-scale metabolic model of Homo sapiens (QuantitativeBiology/ai-hackathon-humangem), a genome-scale metabolic model of Homo sapiens. It holds 6 reactions and 3 genes.

reaction | equation | compartment | EC | gene rule | PMID
MAR01616: Phenylalanine Transaminase, Mitochondrial | AKG + phenylalanine <=> glutamate + phenylpyruvate | mitochondria | 2.6.1.58 | GOT2 or TAT | -
MAR09936: Formation of Phenyl-Lactate | NAD+ + Phenyllactate <=> H+ + NADH + phenylpyruvate | cytosol | 1.1.1.28 | - | -
MAR09971: Hydroxylation of 3- (3-Hydroxyphenyl)Propionate | H+ + NADPH + O2 + 3-(3-Hydroxy-Phenyl)Propionate => H2O + NADP+ + 3-(3-Hydroxy-Phenyl)Propionate Hydroxy Derivative | cytosol | 3.1.1.4 | - | 11375750
MAR10443: Glucuronidation of 3- (3-Hydroxyphenyl)Propionate Hydroxy Derivative | UDP-glucuronate + 3-(3-Hydroxy-Phenyl)Propionate Hydroxy Derivative => H+ + UDP + 3-(3-Hydroxy-Phenyl)Propionate Hydroxy Derivative Glucuronide | cytosol | - | - | 11375750
MAR11295: phenylacetate-CoA ligase, mitochondrial | ATP + CoA + phenylacetate => AMP + phenylacetyl-CoA + PPi | mitochondria | - | - | -
MAR10459: Glycine-N-Acetyltransferase | glycine + phenylacetyl-CoA <=> CoA + H+ + phenylacetylglycine | mitochondria | 2.3.1.13 | GLYAT | 18854818, 21591676

Genes: GOT2, TAT, GLYAT